TCA cycle II (plants and fungi) in Turicibacter sanguinis
Subsystem of Generated by homology with MetaCyc database (JunGeng/Microbiota-D3), a genome-scale metabolic model of Turicibacter sanguinis. It holds 4 reactions and 3 genes.

reaction | equation | compartment | EC | gene rule | PMID
FUMHYDR-RXN: fumarase;fumarate hydratase;fumarase C;fumarase A;fumarase B | (S)-malate <=> fumarate + H2O | system | 4.2.1.2 | WP_055275257.1 | -
ACONITATEDEHYDR-RXN: citrate hydro-lyase;citrate dehydratase;citrate hydro-lyase (cis-aconitate-forming);aconitase;aconitate hydratase;Cytoplasmic aconitate hydratase | citrate <=> cis-aconitate + H2O | system | - | WP_055275787.1 | -
ACONITATEHYDR-RXN: D-threo-isocitrate hydro-lyase (cis-aconitate-forming);aconitate hydratase;aconitase | cis-aconitate + H2O <=> D-threo-isocitrate | system | - | WP_055275787.1 | -
ISOCITRATE-DEHYDROGENASE-NAD+-RXN: isocitrate dehydrogenase;NAD+-dependent isocitrate dehydrogenase | NAD+ + D-threo-isocitrate => 2-oxoglutarate + CO2 + NADH | system | 1.1.1.286, 1.1.1.41 | WP_055275789.1 | -